Reactions with no subsystem in an organism or community that the file does not name (part 3 of 102)
Subsystem of gapseq_com (YunliEricHsieh/IMIC), a genome-scale metabolic model of an organism or community that the file does not name. It holds 28846 reactions and 7829 genes.

- MNXM1 + MNXM728618 + MNXM731940 -> MNXM13 + MNXM728599 + MNXM740696 in the cytosol_2. MNXR149081_c2, encoded by HLX44_RS14300 or HLX44_RS14895.
- MNXM1 + MNXM738702 + MNXM728599 -> MNXM5 + MNXM733306 in the cytosol_2. MNXR152659_c2_r, encoded by HLX44_RS14700 or HLX44_RS17605.
- MNXM5 + MNXM89612 -> MNXM1 + MNXM738702 + MNXM435 in the cytosol_2. MNXR95711_c2, encoded by (HLX44_RS05975 or HLX44_RS13895) and HLX44_RS11440 and HLX44_RS19510.
- MNXM1 + MNXM737312 -> H2O + MNXM13 + MNXM730221 in the cytosol_2. MNXR151441_c2, encoded by HLX44_RS15570.
- MNXM1 + H2O + MNXM1105760 -> MNXM729302 + MNXM1103335 in the cytosol_2. MNXR190575_c2, encoded by HLX44_RS01055 or HLX44_RS03945 or HLX44_RS14005 or HLX44_RS18600 or HLX44_RS19790.
- MNXM741173 + MNXM3 + MNXM729302 -> MNXM37 + MNXM1 + MNXM9 + MNXM40333 in the cytosol_2. MNXR100024_c2, encoded by HLX44_RS09705 or HLX44_RS15730.
- MNXM1 + MNXM738702 + MNXM1102789 -> MNXM5 + MNXM727276 + MNXM4534 in the cytosol_2. MNXR107089_c2, encoded by HLX44_RS08935.
- MNXM5 + MNXM727276 + MNXM4534 -> MNXM1 + MNXM738702 + MNXM1102789 in the cytosol_2. MNXR107089_c2_r, encoded by HLX44_RS10420.
- 4 MNXM1 + MNXM738702 + 3 MNXM1106093 + MNXM1102789 -> H2O + MNXM5 + 4 MNXM727276 + 3 MNXM13 + MNXM1106769 in the cytosol_2. MNXR110355_c2, encoded by HLX44_RS02730.
- MNXM739946 + H2O + MNXM5 -> 2 MNXM1 + MNXM738702 + MNXM727604 in the cytosol_2. MNXR147145_c2, encoded by HLX44_RS12755.
- MNXM1 + H2O + MNXM266 -> MNXM729302 + MNXM234 in the cytosol_2. MNXR155691_c2, encoded by HLX44_RS00500.
- MNXM1 + MNXM3 + MNXM234 -> MNXM40333 + MNXM572 in the cytosol_2. MNXR105160_c2, encoded by HLX44_RS01055 or HLX44_RS03945 or HLX44_RS14005 or HLX44_RS18600 or HLX44_RS19790.
- MNXM40333 + MNXM1280 -> MNXM741173 + MNXM3 in the cytosol_2. MNXR100277_c2_r, encoded by HLX44_RS01260.
- MNXM3 + MNXM1104543 -> MNXM1 + MNXM40333 + MNXM727276 in the cytosol_2. MNXR190944_c2, encoded by HLX44_RS07390.
- MNXM1 + MNXM3 + MNXM266 -> MNXM40333 + MNXM411 in the cytosol_2. MNXR97053_c2, encoded by HLX44_RS01250.
- MNXM40333 + MNXM1103553 -> MNXM3 + MNXM1103285 in the cytosol_2. MNXR190718_c2_r, encoded by HLX44_RS18320.
- MNXM1103285 + MNXM741334 -> H2O + MNXM436 + MNXM729079 in the cytosol_2. MNXR146323_c2, encoded by HLX44_RS04150 or HLX44_RS04220 or HLX44_RS09055 or HLX44_RS14605 or HLX44_RS14965 or HLX44_RS19720.
- MNXM3 + MNXM436 -> MNXM40333 + MNXM344 in the cytosol_2. MNXR96118_c2, encoded by HLX44_RS08240.
- H2O + MNXM344 -> 2 MNXM1 + MNXM11 + MNXM736654 in the cytosol_2. MNXR145803_c2, encoded by HLX44_RS03215.
- MNXM11 + MNXM1104754 -> MNXM1101474 + MNXM1106067 in the cytosol_2. MNXR144933_c2_r, no gene assigned.
- MNXM1101474 + MNXM1104207 -> MNXM1 + MNXM1102128 + MNXM1103302 in the cytosol_2. MNXR189000_c2, encoded by HLX44_RS16965 or HLX44_RS18435.
- MNXM1102128 + MNXM737622 -> MNXM1104529 + MNXM730688 in the cytosol_2. MNXR147826_c2_r, encoded by HLX44_RS21285.
- MNXM1104529 + MNXM73 -> MNXM9 + MNXM731472 in the cytosol_2. MNXR146653_c2, encoded by HLX44_RS04495.
- MNXM1 + MNXM738702 + MNXM731472 -> MNXM5 + MNXM1107410 in the cytosol_2. MNXR152004_c2, encoded by HLX44_RS02195 or HLX44_RS05990 or HLX44_RS08270 or HLX44_RS11445.
- MNXM5 + MNXM727276 + MNXM1017 -> MNXM1 + MNXM738702 + MNXM1104300 in the cytosol_2. MNXR147171_c2, encoded by HLX44_RS00825.
- MNXM1 + MNXM10 + MNXM1104300 -> MNXM727276 + MNXM8 + MNXM1017 in the cytosol_2. MNXR153111_c2_r, encoded by HLX44_RS10330.
- MNXM727276 + MNXM8 + MNXM1017 -> MNXM1 + MNXM10 + MNXM1104300 in the cytosol_2. MNXR153111_c2, encoded by HLX44_RS19125 or HLX44_RS21350.
- MNXM1 + MNXM10 + MNXM728711 -> MNXM8 + MNXM728536 in the cytosol_2. MNXR149092_c2, encoded by HLX44_RS04150 or HLX44_RS04220 or HLX44_RS09055 or HLX44_RS14605 or HLX44_RS14965 or HLX44_RS15980 or HLX44_RS19720 or HLX44_RS07790.
- MNXM8 + MNXM1608 -> MNXM10 + MNXM13 + MNXM23 in the cytosol_2. MNXR101339_c2, encoded by HLX44_RS00445 or HLX44_RS05085 or HLX44_RS04540 or HLX44_RS14085 or HLX44_RS16870 or HLX44_RS21550 or HLX44_RS22855.
- MNXM1 + MNXM10 + MNXM162559 -> MNXM8 + MNXM729096 in the cytosol_2. MNXR147290_c2, encoded by HLX44_RS18655.
- MNXM741173 + H2O + MNXM8 -> MNXM1 + MNXM10 + MNXM729302 + MNXM20 in the cytosol_2. MNXR144972_c2, encoded by HLX44_RS15145.
- MNXM1 + MNXM10 + MNXM723089 -> MNXM8 + MNXM13204 in the cytosol_2. MNXR144432_c2, encoded by HLX44_RS10420.
- MNXM8 + MNXM1107192 -> MNXM1 + MNXM10 + MNXM46 in the cytosol_2. MNXR101439_c2, encoded by HLX44_RS06865 or HLX44_RS21630.
- MNXM1 + MNXM10 + MNXM1103776 -> MNXM8 + MNXM1104726 in the cytosol_2. MNXR188207_c2, encoded by HLX44_RS15430 or HLX44_RS16625.
- MNXM1104726 -> H2O + MNXM1104173 in the cytosol_2. MNXR105373_c2, no gene assigned.
- MNXM1 + MNXM738702 + MNXM1104173 -> MNXM5 + MNXM1104283 in the cytosol_2. MNXR105364_c2, encoded by HLX44_RS09355.
- MNXM1 + MNXM1105937 + MNXM1104283 -> MNXM1105762 + MNXM1104173 in the cytosol_2. MNXR192391_c2, encoded by HLX44_RS09870.
- MNXM1105762 + MNXM1104173 -> MNXM1 + MNXM1105937 + MNXM1104283 in the cytosol_2. MNXR192391_c2_r, encoded by HLX44_RS14975 or HLX44_RS16330.
- MNXM1104266 + MNXM1104283 -> MNXM727276 + MNXM1104713 in the cytosol_2. MNXR190505_c2, encoded by HLX44_RS17015.
- MNXM727276 + MNXM1104713 -> MNXM1104266 + MNXM1104283 in the cytosol_2. MNXR190505_c2_r, encoded by HLX44_RS12290.
- MNXM1 + MNXM1104266 + MNXM1101251 -> MNXM26 + MNXM3159 in the cytosol_2. MNXR108580_c2, encoded by (HLX44_RS06405 or HLX44_RS13925 or HLX44_RS14795) and (HLX44_RS13920 or HLX44_RS14600).
- MNXM26 + MNXM1103802 -> MNXM1104266 + MNXM729595 in the cytosol_2. MNXR190492_c2, encoded by HLX44_RS19720.
- MNXM1104266 + MNXM1092836 -> MNXM727276 + MNXM1104695 in the cytosol_2. MNXR190103_c2, encoded by HLX44_RS03490 or HLX44_RS03485 or HLX44_RS10335.
- MNXM1 + MNXM10 + MNXM1104695 -> MNXM8 + MNXM1104711 in the cytosol_2. MNXR188205_c2_r, encoded by HLX44_RS03490 or HLX44_RS03485 or HLX44_RS10335.
- MNXM1104711 -> H2O + MNXM1104661 in the cytosol_2. MNXR153439_c2, encoded by HLX44_RS14975 or HLX44_RS16330.
- MNXM1 + MNXM738702 + MNXM1104661 -> MNXM5 + MNXM1104435 in the cytosol_2. MNXR190551_c2, no gene assigned.
- MNXM1 + MNXM1105937 + MNXM1104435 -> MNXM1105762 + MNXM1104661 in the cytosol_2. MNXR192389_c2, encoded by HLX44_RS06400 and HLX44_RS13935.
- MNXM1105762 + MNXM1104661 -> MNXM1 + MNXM1105937 + MNXM1104435 in the cytosol_2. MNXR192389_c2_r, encoded by HLX44_RS08360 or HLX44_RS18850.
- MNXM1104266 + MNXM1104435 -> MNXM727276 + MNXM1103776 in the cytosol_2. MNXR190503_c2, encoded by HLX44_RS03170.
- MNXM727276 + MNXM1103776 -> MNXM1104266 + MNXM1104435 in the cytosol_2. MNXR190503_c2_r, encoded by HLX44_RS03090.
- MNXM1104266 + MNXM1103616 -> MNXM727276 + MNXM1093448 in the cytosol_2. MNXR190498_c2, encoded by HLX44_RS10585 or HLX44_RS13630 or HLX44_RS16790.
- MNXM1 + MNXM10 + MNXM1093448 -> MNXM8 + MNXM1104724 in the cytosol_2. MNXR145162_c2_r, encoded by HLX44_RS15390.
- MNXM8 + MNXM1104724 -> MNXM1 + MNXM10 + MNXM1093448 in the cytosol_2. MNXR145162_c2, no gene assigned.
- MNXM727276 + MNXM1093448 -> MNXM1104266 + MNXM1103616 in the cytosol_2. MNXR190498_c2_r, encoded by HLX44_RS00445 or HLX44_RS05085 or HLX44_RS04540 or HLX44_RS14085 or HLX44_RS16870 or HLX44_RS19465 or HLX44_RS21550 or HLX44_RS22855.
- MNXM1 + MNXM1105937 + MNXM1103616 -> MNXM1105762 + MNXM1104717 in the cytosol_2. MNXR192173_c2, encoded by HLX44_RS06400 and HLX44_RS13935.
- MNXM1 + MNXM738702 + MNXM1104717 -> MNXM5 + MNXM1103616 in the cytosol_2. MNXR149721_c2, encoded by HLX44_RS10380.
- MNXM26 + MNXM1103616 -> MNXM1104266 + MNXM1653 in the cytosol_2. MNXR188245_c2_r, no gene assigned.
- MNXM1104266 + MNXM1104944 -> MNXM1 + MNXM727276 + MNXM729920 in the cytosol_2. MNXR153672_c2, encoded by HLX44_RS18180.
- MNXM1 + H2O + MNXM733114 -> MNXM729302 + MNXM174 in the cytosol_2. MNXR145141_c2, encoded by HLX44_RS15985.
- MNXM1104453 + MNXM174 -> MNXM1 + MNXM11 + MNXM1104385 in the cytosol_2. MNXR189022_c2, encoded by HLX44_RS15225 or HLX44_RS20150.
- MNXM3 + MNXM729302 + MNXM1104385 -> 3 MNXM1 + MNXM11 + MNXM728294 + MNXM1101285 in the cytosol_2. MNXR188147_c2, encoded by HLX44_RS03490 or HLX44_RS03485 or HLX44_RS10335.
- MNXM11 + MNXM1103086 -> MNXM3 + MNXM58 in the cytosol_2. MNXR188820_c2_r, encoded by HLX44_RS19270.
- MNXM3 + MNXM56896 -> MNXM40333 + MNXM92861 in the cytosol_2. MNXR106405_c2, encoded by HLX44_RS21165.
- MNXM40333 + MNXM729018 -> MNXM3 + MNXM735704 in the cytosol_2. MNXR146894_c2_r, encoded by HLX44_RS03520 or HLX44_RS11375 or HLX44_RS14280 or HLX44_RS23325.
- MNXM3 + MNXM311 -> MNXM1 + MNXM161 + MNXM40333 in the cytosol_2. MNXR103361_c2, encoded by HLX44_RS00445 or HLX44_RS05085 or HLX44_RS04540 or HLX44_RS14085 or HLX44_RS16870 or HLX44_RS21550 or HLX44_RS22855.
- MNXM1 + MNXM713 -> MNXM13 + MNXM282 in the cytosol_2. MNXR101032_c2, encoded by HLX44_RS01200.
- MNXM20 + MNXM282 -> MNXM741173 + MNXM434 in the cytosol_2. MNXR107118_c2, encoded by HLX44_RS02730.
- MNXM9 + MNXM434 -> MNXM280 + MNXM726339 in the cytosol_2. MNXR109737_c2, encoded by HLX44_RS21165.
- H2O + MNXM735438 + MNXM726339 -> MNXM1 + MNXM732620 + MNXM58 in the cytosol_2. MNXR104649_c2, encoded by HLX44_RS08265.
- MNXM1 + MNXM23 + MNXM1024 -> MNXM13 + MNXM730605 in the cytosol_2. MNXR145926_c2, encoded by HLX44_RS00445 or HLX44_RS05085 or HLX44_RS04540 or HLX44_RS14085 or HLX44_RS14805 or HLX44_RS16870 or HLX44_RS19465 or HLX44_RS21550 or HLX44_RS22855.
- MNXM727276 + MNXM730605 -> MNXM1104266 + MNXM1277 in the cytosol_2. MNXR189782_c2_r, encoded by HLX44_RS00445 or HLX44_RS05085 or HLX44_RS04540 or HLX44_RS14085 or HLX44_RS16870 or HLX44_RS19465 or HLX44_RS21550 or HLX44_RS22855.
- MNXM1 + MNXM1104266 + MNXM728199 -> MNXM26 + MNXM1104673 in the cytosol_2. MNXR109645_c2, encoded by HLX44_RS06185 or HLX44_RS23135.
- MNXM10 + MNXM1104673 -> MNXM8 + MNXM1106156 in the cytosol_2. rxn90029_c2, encoded by HLX44_RS14630 or HLX44_RS18790.
- H2O + MNXM8 + MNXM736417 -> 2 MNXM1 + MNXM10 + MNXM39 in the cytosol_2. MNXR95732_c2, encoded by HLX44_RS13885 or HLX44_RS16085.
- MNXM1 + MNXM10 + MNXM728719 -> MNXM8 + MNXM6439 in the cytosol_2. MNXR150064_c2, encoded by HLX44_RS06400 and HLX44_RS13935.
- H2O + MNXM6439 -> MNXM1 + MNXM740696 + MNXM236 in the cytosol_2. MNXR150166_c2, encoded by HLX44_RS11560.
- MNXM1 + MNXM20 + MNXM1024 -> MNXM13 + MNXM735017 in the cytosol_2. MNXR152937_c2, encoded by HLX44_RS10420.
- MNXM727276 + MNXM735017 -> MNXM1104774 + MNXM1277 in the cytosol_2. MNXR152934_c2_r, encoded by HLX44_RS00445 or HLX44_RS05085 or HLX44_RS04540 or HLX44_RS14085 or HLX44_RS16870 or HLX44_RS19465 or HLX44_RS21550 or HLX44_RS22855.
- MNXM1104774 + MNXM1277 -> MNXM727276 + MNXM735017 in the cytosol_2. MNXR152934_c2, encoded by HLX44_RS06405 or HLX44_RS13920 or HLX44_RS13925 or HLX44_RS14795 or HLX44_RS14600.
- MNXM727276 + MNXM1103553 + MNXM25 -> MNXM9 + MNXM1103285 + MNXM1104774 in the cytosol_2. MNXR188882_c2, encoded by HLX44_RS04015 or HLX44_RS08890.
- MNXM3 + MNXM1103285 -> 2 MNXM1 + MNXM728294 + MNXM1189 in the cytosol_2. MNXR188099_c2, encoded by HLX44_RS00690 and HLX44_RS00695.
- H2O + MNXM1189 -> MNXM11 + MNXM1103285 in the cytosol_2. MNXR188692_c2, encoded by HLX44_RS06615.
- MNXM40333 + MNXM1103285 -> MNXM1 + MNXM3 + MNXM1101285 in the cytosol_2. MNXR188119_c2_r, encoded by HLX44_RS09805.
- MNXM1 + MNXM732866 + MNXM1024 -> MNXM13 + MNXM740145 in the cytosol_2. MNXR152648_c2, encoded by HLX44_RS10420.
- MNXM727276 + MNXM740145 -> MNXM1104531 + MNXM1277 in the cytosol_2. MNXR153363_c2_r, encoded by HLX44_RS00445 or HLX44_RS05085 or HLX44_RS04540 or HLX44_RS14085 or HLX44_RS16870 or HLX44_RS21550 or HLX44_RS22855.
- MNXM735438 + 2 MNXM1104531 -> 2 H2O + 2 MNXM1104781 in the cytosol_2. MNXR190547_c2, encoded by (HLX44_RS01210 or HLX44_RS12500) and (HLX44_RS01215 or HLX44_RS12495).
- H2O + MNXM1104781 -> MNXM726149 in the cytosol_2. MNXR151688_c2, encoded by HLX44_RS02310.
- H2O + MNXM726149 -> MNXM1 + MNXM727276 + MNXM1105919 in the cytosol_2. MNXR151623_c2, encoded by HLX44_RS16820.
- MNXM8 + MNXM1105919 -> MNXM1 + MNXM10 + MNXM305 in the cytosol_2. MNXR145204_c2, encoded by HLX44_RS07905.
- MNXM1 + MNXM10 + MNXM5959 -> MNXM8 + MNXM5679 in the cytosol_2. MNXR135777_c2, no gene assigned.
- MNXM1 + MNXM731940 + MNXM5679 -> MNXM13 + MNXM740696 + MNXM6838 in the cytosol_2. MNXR135712_c2, no gene assigned.
- MNXM1 + MNXM738702 + MNXM6838 -> MNXM5 + MNXM5390 in the cytosol_2. MNXR94945_c2, encoded by (HLX44_RS05320 or HLX44_RS15130) and HLX44_RS09970 and HLX44_RS15135.
- MNXM5390 -> H2O + MNXM5960 in the cytosol_2. MNXR94880_c2, encoded by HLX44_RS03785 or HLX44_RS13355.
- MNXM1 + MNXM10 + MNXM5960 -> MNXM8 + MNXM1469 in the cytosol_2. MNXR135779_c2, no gene assigned.
- MNXM1 + MNXM731940 + MNXM1469 -> MNXM13 + MNXM740696 + MNXM6839 in the cytosol_2. MNXR135713_c2, no gene assigned.
- MNXM1 + MNXM738702 + MNXM6839 -> MNXM5 + MNXM6556 in the cytosol_2. MNXR94947_c2, encoded by HLX44_RS11180 or HLX44_RS14300 or HLX44_RS19745.
- MNXM5 + MNXM1102150 -> MNXM738702 + MNXM511 in the cytosol_2. MNXR188456_c2, encoded by HLX44_RS07700 and HLX44_RS07705.
- H2O + MNXM511 -> MNXM1 + MNXM1102376 in the cytosol_2. MNXR188454_c2, encoded by HLX44_RS16950 or HLX44_RS18845 or HLX44_RS19965.
- MNXM741173 + MNXM3 + MNXM1102376 -> MNXM1 + MNXM9 + MNXM40333 + MNXM33047 in the cytosol_2. MNXR139056_c2, encoded by HLX44_RS18850.
- MNXM1 + MNXM738702 + MNXM361 -> MNXM5 + MNXM353 in the cytosol_2. MNXR100734_c2, encoded by HLX44_RS13890.
- MNXM5 + MNXM732052 -> MNXM1 + MNXM738702 + MNXM392 in the cytosol_2. MNXR100336_c2, encoded by HLX44_RS07240.
- MNXM1 + MNXM738702 + MNXM730235 -> MNXM5 + MNXM1106144 in the cytosol_2. MNXR152294_c2, encoded by HLX44_RS08270.
- MNXM5 + MNXM1106144 -> MNXM1 + MNXM738702 + MNXM730235 in the cytosol_2. MNXR152294_c2_r, encoded by HLX44_RS15625.
- MNXM1 + MNXM738702 + MNXM735438 + MNXM730402 -> H2O + MNXM5 + MNXM90384 in the cytosol_2. MNXR134287_c2, encoded by HLX44_RS07970.
- MNXM5 + MNXM737068 -> MNXM1 + MNXM738702 + MNXM169454 in the cytosol_2. MNXR146762_c2, encoded by HLX44_RS21190.
- MNXM169454 -> MNXM731281 in the cytosol_2. MNXR146751_c2, no gene assigned.
- MNXM3 + MNXM731281 -> MNXM1 + MNXM40333 + MNXM186 in the cytosol_2. MNXR146759_c2, encoded by HLX44_RS02915.
- MNXM186 + MNXM258 -> MNXM739946 + MNXM1107898 in the cytosol_2. MNXR106812_c2_r, encoded by HLX44_RS06845.
- MNXM739946 + MNXM1107898 -> MNXM186 + MNXM258 in the cytosol_2. MNXR106812_c2, no gene assigned.
- MNXM186 -> MNXM145 in the cytosol_2. MNXR104083_c2_r, encoded by HLX44_RS18960.
- MNXM145 + MNXM736417 -> MNXM1659 in the cytosol_2. MNXR109495_c2, encoded by HLX44_RS13740.
- MNXM1659 -> MNXM145 + MNXM736417 in the cytosol_2. MNXR109495_c2_r, encoded by HLX44_RS00445 or HLX44_RS05085 or HLX44_RS04540 or HLX44_RS16870 or HLX44_RS19465 or HLX44_RS21550 or HLX44_RS22855.
- MNXM145 -> MNXM1 + MNXM39 + MNXM1102295 in the cytosol_2. MNXR190887_c2, encoded by HLX44_RS02720.
- MNXM737103 + MNXM1102295 -> MNXM1 + MNXM9 + 2 H2O + MNXM1107755 in the cytosol_2. MNXR190029_c2, encoded by HLX44_RS13615.
- MNXM1 + MNXM9 + 2 H2O + MNXM1107755 -> MNXM737103 + MNXM1102295 in the cytosol_2. MNXR190029_c2_r, encoded by HLX44_RS21040.
- MNXM1 + MNXM73 + MNXM436 -> MNXM23 + MNXM344 in the cytosol_2. MNXR95613_c2, encoded by HLX44_RS15625.
- MNXM23 + MNXM361 -> MNXM1 + H2O + MNXM1137652 in the cytosol_2. MNXR125801_c2, encoded by HLX44_RS20545.
- MNXM1 + MNXM738702 + MNXM1137652 -> H2O + MNXM5 + MNXM480 in the cytosol_2. MNXR134418_c2, encoded by HLX44_RS13610.
- MNXM5 + MNXM740330 -> MNXM1 + MNXM738702 + MNXM461 in the cytosol_2. MNXR107158_c2, encoded by HLX44_RS08155.
- MNXM1 + H2O + MNXM1104207 -> MNXM729302 + MNXM1103104 in the cytosol_2. MNXR190856_c2, encoded by HLX44_RS09510.
- MNXM1101474 + MNXM1103104 -> MNXM1 + MNXM1104823 + MNXM1102128 in the cytosol_2. MNXR189008_c2, no gene assigned.
- MNXM1102128 + MNXM739225 -> MNXM1104702 + MNXM730005 in the cytosol_2. MNXR152366_c2_r, no gene assigned.
- MNXM1104702 -> MNXM1104754 in the cytosol_2. MNXR152254_c2, encoded by HLX44_RS07905.
- MNXM1106068 + MNXM1104754 -> MNXM1104702 + MNXM1106067 in the cytosol_2. MNXR152269_c2_r, encoded by HLX44_RS15570.
- MNXM1104702 -> H2O + MNXM733484 in the cytosol_2. MNXR152275_c2, encoded by HLX44_RS08935.
- MNXM1104702 + MNXM1106067 -> MNXM1106068 + MNXM1104754 in the cytosol_2. MNXR152269_c2, encoded by (HLX44_RS01235 or HLX44_RS18190) and HLX44_RS18185.
- MNXM1106068 -> MNXM1105856 in the cytosol_2. MNXR136808_c2, encoded by HLX44_RS19745.
- MNXM1105856 -> MNXM1106066 in the cytosol_2. MNXR102549_c2_r, encoded by HLX44_RS00445 or HLX44_RS05085 or HLX44_RS04540 or HLX44_RS14085 or HLX44_RS14805 or HLX44_RS16870 or HLX44_RS19465 or HLX44_RS21550 or HLX44_RS22855.
- MNXM1106066 -> MNXM1105856 in the cytosol_2. MNXR102549_c2, encoded by HLX44_RS19485.
- MNXM1105856 -> MNXM1105858 in the cytosol_2. MNXR191107_c2_r, encoded by HLX44_RS03520 or HLX44_RS11375 or HLX44_RS14280 or HLX44_RS23325.
- H2O + MNXM1105858 -> MNXM9 + MNXM1105941 in the cytosol_2. MNXR180438_c2, no gene assigned.
- MNXM8 + MNXM1105941 -> MNXM1 + MNXM10 + MNXM1102164 in the cytosol_2. MNXR189677_c2, no gene assigned.
- MNXM1 + MNXM10 + MNXM728711 -> MNXM8 + MNXM728537 in the cytosol_2. MNXR135781_c2, no gene assigned.
- MNXM1 + MNXM731940 + MNXM728537 -> MNXM13 + MNXM740696 + MNXM3491 in the cytosol_2. MNXR135714_c2, no gene assigned.
- MNXM1 + MNXM738702 + MNXM3491 -> MNXM5 + MNXM735183 in the cytosol_2. MNXR152668_c2, no gene assigned.
- MNXM5 + MNXM736685 -> MNXM1 + MNXM738702 + MNXM1137670 in the cytosol_2. MNXR192036_c2, encoded by HLX44_RS13880.
- MNXM3 + MNXM1137670 -> MNXM1 + MNXM40333 + MNXM1105858 in the cytosol_2. MNXR191953_c2, encoded by HLX44_RS10160.
- MNXM1105858 -> MNXM1106068 in the cytosol_2. MNXR145962_c2_r, encoded by HLX44_RS05975 or HLX44_RS13895 or HLX44_RS19510.
- MNXM1 + 2 H2O + MNXM6272 -> MNXM741173 + MNXM729302 in the cytosol_2. MNXR145816_c2, encoded by HLX44_RS00500.
- MNXM3 + MNXM729302 + MNXM1108206 -> 2 MNXM1 + MNXM11 + MNXM728294 + MNXM1107821 in the cytosol_2. MNXR96060_c2, encoded by HLX44_RS08935.
- H2O + MNXM1107821 -> MNXM729302 + MNXM1108206 in the cytosol_2. MNXR192440_c2, encoded by HLX44_RS10295.
- H2O + MNXM735438 + MNXM1108206 -> MNXM732620 + MNXM729302 + MNXM46 in the cytosol_2. MNXR154806_c2, encoded by HLX44_RS03520 or HLX44_RS11375 or HLX44_RS14280 or HLX44_RS23325.
- MNXM46 + MNXM696 -> MNXM1108206 + MNXM737312 in the cytosol_2. MNXR147400_c2, encoded by HLX44_RS10715 or HLX44_RS21555.
- MNXM3 + MNXM1108206 -> MNXM40333 + MNXM1177 in the cytosol_2. MNXR96085_c2, encoded by HLX44_RS07490 or HLX44_RS21160.
- MNXM40333 + MNXM1177 -> MNXM3 + MNXM1108206 in the cytosol_2. MNXR96085_c2_r, encoded by HLX44_RS04495.
- MNXM735438 + MNXM1108206 -> MNXM1 + MNXM732620 + MNXM599 in the cytosol_2. MNXR96094_c2, encoded by HLX44_RS10295.
- MNXM1 + MNXM1024 + MNXM263 -> MNXM13 + MNXM740469 in the cytosol_2. MNXR145849_c2, encoded by HLX44_RS08000.
- MNXM1 + MNXM727276 + MNXM740469 -> MNXM1277 + MNXM1104451 in the cytosol_2. MNXR145034_c2_r, encoded by HLX44_RS01080 or HLX44_RS02420 or HLX44_RS02730 or HLX44_RS03975 or HLX44_RS05070 or HLX44_RS11160 or HLX44_RS11950 or HLX44_RS15125 or HLX44_RS16910 or HLX44_RS17375 or HLX44_RS18550 or HLX44_RS18575.
- MNXM1 + MNXM1105937 + MNXM1104451 -> MNXM1105762 + MNXM13 + MNXM1104270 in the cytosol_2. MNXR192595_c2, encoded by HLX44_RS00445 or HLX44_RS05085 or HLX44_RS04540 or HLX44_RS14085 or HLX44_RS16870 or HLX44_RS19465 or HLX44_RS21550 or HLX44_RS22855.
- H2O + MNXM1104270 -> MNXM1105912 in the cytosol_2. MNXR192124_c2_r, encoded by HLX44_RS10715 or HLX44_RS21555.
- MNXM8 + MNXM1105912 -> MNXM1 + MNXM10 + MNXM1103802 in the cytosol_2. MNXR189650_c2, no gene assigned.
- MNXM1 + MNXM10 + MNXM5961 -> MNXM8 + MNXM162372 in the cytosol_2. MNXR135783_c2, encoded by HLX44_RS04150 or HLX44_RS04220 or HLX44_RS09055 or HLX44_RS14605 or HLX44_RS14965 or HLX44_RS19720.
- MNXM1 + MNXM731940 + MNXM162372 -> MNXM13 + MNXM740696 + MNXM6840 in the cytosol_2. MNXR135715_c2, no gene assigned.
- MNXM1 + MNXM738702 + MNXM6840 -> MNXM5 + MNXM6557 in the cytosol_2. MNXR94949_c2, no gene assigned.
- MNXM5 + MNXM89661 -> MNXM1 + MNXM738702 + MNXM1093495 in the cytosol_2. MNXR191204_c2, encoded by HLX44_RS17530.
- MNXM1 + MNXM738702 + MNXM1093495 -> MNXM5 + MNXM89661 in the cytosol_2. MNXR191204_c2_r, no gene assigned.
- MNXM5 + MNXM727276 + MNXM4498 -> MNXM1 + MNXM738702 + MNXM443 in the cytosol_2. MNXR107242_c2, encoded by HLX44_RS18945.
- MNXM1 + MNXM738702 + MNXM1103802 -> MNXM5 + MNXM1105912 in the cytosol_2. MNXR191961_c2, encoded by HLX44_RS02455.
- MNXM1105912 -> H2O + MNXM1104270 in the cytosol_2. MNXR192124_c2, encoded by HLX44_RS12565.
- H2O + MNXM1104270 -> MNXM162788 in the cytosol_2. MNXR147976_c2_r, encoded by HLX44_RS08610 or HLX44_RS10330 or HLX44_RS18195.
- MNXM162788 -> H2O + MNXM1104270 in the cytosol_2. MNXR147976_c2, encoded by HLX44_RS10715 or HLX44_RS21555.
- MNXM162788 -> MNXM1105912 in the cytosol_2. MNXR108069_c2_r, encoded by HLX44_RS01570.
- MNXM1105912 -> MNXM162788 in the cytosol_2. MNXR108069_c2, encoded by HLX44_RS17015.
- MNXM5 + MNXM727276 + MNXM858 -> MNXM1 + MNXM738702 + MNXM406 in the cytosol_2. MNXR107366_c2, encoded by HLX44_RS03855.
- MNXM1 + MNXM279 -> MNXM13 + MNXM205 in the cytosol_2. MNXR94896_c2, encoded by HLX44_RS10295.
- H2O + MNXM735438 + MNXM205 -> MNXM732620 + MNXM729302 + MNXM1401 in the cytosol_2. MNXR94989_c2, encoded by HLX44_RS01885 or HLX44_RS18210.
- H2O + MNXM8 + MNXM1401 -> 2 MNXM1 + MNXM10 + MNXM645 in the cytosol_2. MNXR94831_c2, encoded by HLX44_RS04945.
- MNXM1 + MNXM10 + MNXM5958 -> MNXM8 + MNXM728703 in the cytosol_2. MNXR135787_c2, encoded by HLX44_RS04150 or HLX44_RS04220 or HLX44_RS09055 or HLX44_RS14605 or HLX44_RS14965 or HLX44_RS19720.
- MNXM728703 + MNXM732146 -> MNXM740696 + MNXM90511 in the cytosol_2. MNXR135729_c2, encoded by (HLX44_RS02785 or HLX44_RS08040 or HLX44_RS07630 or HLX44_RS13780 or HLX44_RS14115 or HLX44_RS20400 or HLX44_RS21570) and HLX44_RS05375 and HLX44_RS21535 and HLX44_RS23210.
- MNXM1104266 + MNXM740696 -> MNXM727276 + MNXM727677 in the cytosol_2. MNXR152849_c2, encoded by HLX44_RS05660.
- MNXM727276 + MNXM25 + MNXM1103428 -> MNXM9 + MNXM1104774 + MNXM1104559 in the cytosol_2. MNXR147043_c2, encoded by HLX44_RS19305.
- MNXM9 + MNXM1104559 + MNXM1104182 -> MNXM1 + MNXM727276 + MNXM1103428 + MNXM1747 in the cytosol_2. MNXR147650_c2_r, encoded by HLX44_RS06110 or HLX44_RS10420.
- MNXM1104207 + MNXM1103428 -> MNXM1 + MNXM1103302 + MNXM1104559 in the cytosol_2. MNXR189682_c2, encoded by HLX44_RS09510 or HLX44_RS15150.
- MNXM1 + H2O + MNXM1103302 -> MNXM1104823 + MNXM729302 in the cytosol_2. MNXR190814_c2, encoded by HLX44_RS09780 or HLX44_RS14135 or HLX44_RS21430.
- MNXM3 + MNXM729302 + MNXM1101474 -> 2 MNXM1 + MNXM9 + MNXM40333 + MNXM1103718 in the cytosol_2. MNXR190281_c2, encoded by HLX44_RS07845.
- MNXM1103718 + MNXM229 -> MNXM11 + MNXM1103046 in the cytosol_2. MNXR190808_c2, encoded by HLX44_RS01055 or HLX44_RS03945 or HLX44_RS14005 or HLX44_RS18600 or HLX44_RS19790.
- MNXM1103046 + MNXM738571 -> MNXM1 + MNXM1103302 + MNXM1107699 in the cytosol_2. MNXR147240_c2, encoded by HLX44_RS16155 and HLX44_RS16160.
- MNXM1103302 + MNXM740943 -> MNXM66 + MNXM732256 in the cytosol_2. MNXR147433_c2_r, encoded by HLX44_RS10255 and HLX44_RS14915 and HLX44_RS14910.
- MNXM66 + MNXM12236 -> MNXM77 + MNXM89812 in the cytosol_2. MNXR135017_c2, encoded by HLX44_RS16795.
- H2O + MNXM77 -> MNXM9 + MNXM460 in the cytosol_2. MNXR95764_c2, encoded by HLX44_RS05085 or HLX44_RS19465 or HLX44_RS22855.
- MNXM1 + MNXM10 + MNXM460 -> MNXM8 + MNXM89612 in the cytosol_2. MNXR100326_c2_r, encoded by HLX44_RS05355 or HLX44_RS06295 or HLX44_RS11095.
- MNXM3 + MNXM89612 -> MNXM1 + MNXM40333 + MNXM66 in the cytosol_2. MNXR100348_c2, encoded by HLX44_RS14100.
- 2 MNXM1 + 2 MNXM738702 + MNXM1104235 -> 2 MNXM5 + MNXM727276 + MNXM1105057 in the cytosol_2. MNXR145221_c2, encoded by HLX44_RS10295.
- MNXM9 + MNXM5 + MNXM361 -> MNXM1 + MNXM738702 + MNXM1177 in the cytosol_2. MNXR96039_c2, encoded by HLX44_RS21165.
- MNXM1 + MNXM738702 + MNXM1177 -> MNXM9 + MNXM5 + MNXM361 in the cytosol_2. MNXR96039_c2_r, encoded by HLX44_RS10715 or HLX44_RS15390 or HLX44_RS21555.
- MNXM741173 + MNXM361 -> MNXM840 + MNXM20 in the cytosol_2. MNXR97074_c2, encoded by HLX44_RS10380.
- MNXM20 + MNXM741175 -> MNXM1 + MNXM741173 + H2O + MNXM1105060 in the cytosol_2. MNXR147024_c2, encoded by HLX44_RS14805 or HLX44_RS19465.
- MNXM1 + MNXM3 + MNXM736654 -> MNXM40333 + MNXM436 in the cytosol_2. MNXR153326_c2, encoded by HLX44_RS20545.
- MNXM9 + MNXM40333 + MNXM1104774 -> MNXM3 + MNXM727276 + MNXM25 in the cytosol_2. MNXR188878_c2_r, encoded by HLX44_RS07950 or HLX44_RS14570 or HLX44_RS21285.
- MNXM1 + MNXM25 + MNXM729663 -> MNXM738068 + MNXM820 in the cytosol_2. MNXR147683_c2, encoded by HLX44_RS08065.
- H2O + MNXM738068 -> MNXM1 + MNXM23 + MNXM729302 + MNXM124865 in the cytosol_2. MNXR96994_c2, encoded by HLX44_RS11830.
- MNXM1 + MNXM737787 + MNXM124865 -> H2O + MNXM738068 in the cytosol_2. MNXR96986_c2, encoded by HLX44_RS04340 and HLX44_RS04345.
- MNXM20 + MNXM738068 -> MNXM741173 + MNXM1214 in the cytosol_2. MNXR153293_c2, encoded by HLX44_RS06400 and HLX44_RS13935.
- MNXM741173 + MNXM1214 -> MNXM20 + MNXM738068 in the cytosol_2. MNXR153293_c2_r, encoded by HLX44_RS17530.
- MNXM20 + MNXM741553 -> MNXM741173 + MNXM315 in the cytosol_2. MNXR146599_c2, encoded by HLX44_RS00445 or HLX44_RS05085 or HLX44_RS04540 or HLX44_RS14085 or HLX44_RS14805 or HLX44_RS16870 or HLX44_RS19465 or HLX44_RS21550 or HLX44_RS22855.
- MNXM741173 + MNXM315 -> MNXM20 + MNXM741553 in the cytosol_2. MNXR146599_c2_r, encoded by HLX44_RS17695.
- MNXM76 + MNXM20 -> MNXM741173 + MNXM153 in the cytosol_2. MNXR105000_c2, encoded by HLX44_RS08270.
- MNXM741173 + MNXM153 -> MNXM76 + MNXM20 in the cytosol_2. MNXR105000_c2_r, encoded by HLX44_RS09705 or HLX44_RS15730.
- MNXM20 + MNXM1106761 -> MNXM741173 + MNXM404 in the cytosol_2. MNXR192686_c2, encoded by HLX44_RS11790.
- MNXM727276 + MNXM8 + MNXM404 -> MNXM10 + MNXM13 + MNXM1104535 in the cytosol_2. MNXR188585_c2, encoded by HLX44_RS11810 or HLX44_RS16810.
- MNXM1 + MNXM10 + MNXM606 -> H2O + MNXM83 + MNXM8 in the cytosol_2. MNXR100874_c2, encoded by HLX44_RS01055 or HLX44_RS10305 or HLX44_RS14005 or HLX44_RS19790.
- MNXM1103344 + 5 MNXM83 -> 5 MNXM11 + MNXM811 in the cytosol_2. MNXR188567_c2, encoded by (HLX44_RS02095 or HLX44_RS05320 or HLX44_RS15130) and HLX44_RS09970 and (HLX44_RS15135 or HLX44_RS18835).
- MNXM11 + MNXM740148 -> MNXM1103718 + MNXM66 in the cytosol_2. MNXR153689_c2_r, encoded by HLX44_RS21500.
- MNXM1103718 + MNXM6076 -> MNXM11 + MNXM1103500 in the cytosol_2. MNXR190828_c2, encoded by HLX44_RS00445 or HLX44_RS05085 or HLX44_RS04540 or HLX44_RS14085 or HLX44_RS14805 or HLX44_RS16870 or HLX44_RS19465 or HLX44_RS21550 or HLX44_RS22855.
- MNXM1103500 + MNXM738571 -> MNXM1 + MNXM1103302 + MNXM741462 in the cytosol_2. MNXR149037_c2, encoded by HLX44_RS16285.
- MNXM1 + MNXM1103302 + MNXM732196 -> MNXM1103046 + MNXM730083 in the cytosol_2. MNXR148659_c2_r, encoded by (HLX44_RS18835 or HLX44_RS19975) and HLX44_RS18840.
- MNXM1103046 + MNXM730083 -> MNXM1 + MNXM1103302 + MNXM732196 in the cytosol_2. MNXR148659_c2, encoded by HLX44_RS03170.
- MNXM1 + MNXM1103302 + MNXM741462 -> MNXM1103500 + MNXM738571 in the cytosol_2. MNXR149037_c2_r, encoded by HLX44_RS14975 or HLX44_RS16330.
- MNXM11 + MNXM1103500 -> MNXM1103718 + MNXM6076 in the cytosol_2. MNXR190828_c2_r, encoded by HLX44_RS06795.
- MNXM1103718 + MNXM1107945 -> MNXM1 + MNXM1102191 + MNXM1103932 in the cytosol_2. MNXR189052_c2, encoded by HLX44_RS01985 or HLX44_RS14585.
- MNXM1103932 -> MNXM739946 + MNXM77 in the cytosol_2. MNXR146532_c2, encoded by HLX44_RS01340.
- MNXM739946 -> MNXM77 in the cytosol_2. MNXR146574_c2, encoded by HLX44_RS05735 or HLX44_RS08200.
- MNXM599 + MNXM77 -> MNXM9 + 2 H2O + MNXM555 in the cytosol_2. MNXR103400_c2, encoded by HLX44_RS10155.
- MNXM1 + MNXM1104453 + MNXM555 -> MNXM11 + MNXM13 + MNXM1108016 in the cytosol_2. MNXR188515_c2, encoded by HLX44_RS01570.
- MNXM3 + MNXM1108016 -> MNXM11 + MNXM1103300 in the cytosol_2. MNXR188513_c2, encoded by (HLX44_RS05320 or HLX44_RS15130) and HLX44_RS09970 and HLX44_RS15135.
- MNXM37 + H2O + MNXM3 + MNXM1103300 -> 2 MNXM1 + MNXM741173 + MNXM11 + MNXM728294 + MNXM8 in the cytosol_2. MNXR190938_c2, encoded by HLX44_RS03515 or HLX44_RS09745.
- MNXM1 + MNXM11 + MNXM100 -> MNXM83 + MNXM132 in the cytosol_2. MNXR97512_c2_r, encoded by HLX44_RS10420.
- MNXM83 + MNXM132 -> MNXM1 + MNXM11 + MNXM100 in the cytosol_2. MNXR97512_c2, encoded by HLX44_RS02095 and HLX44_RS18835.
- MNXM83 + MNXM100 -> MNXM1 + MNXM1103344 + MNXM11 in the cytosol_2. MNXR191085_c2, encoded by HLX44_RS06400 or HLX44_RS13935.
- H2O + MNXM1103344 -> MNXM1 + MNXM11 + MNXM727075 in the cytosol_2. MNXR112213_c2, encoded by HLX44_RS13505.
- MNXM11 + MNXM1103046 -> MNXM1103718 + MNXM229 in the cytosol_2. MNXR190808_c2_r, encoded by HLX44_RS06845.
- MNXM1103718 + MNXM730435 -> MNXM11 + MNXM730948 in the cytosol_2. MNXR153215_c2, encoded by HLX44_RS14085 or HLX44_RS16870.
- MNXM11 + MNXM1103300 -> MNXM3 + MNXM1108016 in the cytosol_2. MNXR188513_c2_r, encoded by HLX44_RS01945 and (HLX44_RS01940 or HLX44_RS01940 or HLX44_RS01950 or HLX44_RS04705 or HLX44_RS04710 or HLX44_RS06945 or HLX44_RS06950 or HLX44_RS16275 or HLX44_RS16280).
- H2O + MNXM1108016 -> MNXM9 + MNXM1102169 in the cytosol_2. MNXR188523_c2, encoded by HLX44_RS09375.
- MNXM9 + MNXM1102169 -> MNXM1 + MNXM1103205 + MNXM274 in the cytosol_2. MNXR188521_c2, encoded by HLX44_RS10295.
- MNXM168 + MNXM1103205 -> MNXM9 + MNXM1105760 in the cytosol_2. MNXR133777_c2_r, encoded by HLX44_RS16950 or HLX44_RS18845 or HLX44_RS19965.
- MNXM3 + MNXM1105760 -> MNXM1 + MNXM40333 + MNXM728294 in the cytosol_2. MNXR190585_c2, encoded by HLX44_RS09510.
- MNXM1 + MNXM3 + MNXM257 -> MNXM40333 + MNXM152 in the cytosol_2. MNXR97804_c2, encoded by HLX44_RS02060 or HLX44_RS08390.
- H2O + MNXM152 -> 2 MNXM1 + MNXM9 + MNXM257 in the cytosol_2. MNXR97807_c2, encoded by HLX44_RS15390.
- MNXM1 + MNXM738702 + MNXM953 -> MNXM5 + MNXM727276 + MNXM2283 in the cytosol_2. MNXR107385_c2, encoded by HLX44_RS07350.
- MNXM5 + MNXM727276 + MNXM2283 -> MNXM1 + MNXM738702 + MNXM953 in the cytosol_2. MNXR107385_c2_r, encoded by HLX44_RS01260.
- MNXM1 + MNXM738702 + MNXM617 -> MNXM5 + MNXM281 in the cytosol_2. MNXR97400_c2, encoded by HLX44_RS00620.
- MNXM8 + MNXM281 -> MNXM1 + MNXM10 + MNXM617 in the cytosol_2. MNXR97399_c2, encoded by HLX44_RS07340.
- MNXM1 + MNXM10 + MNXM1104717 -> MNXM8 + MNXM1103616 in the cytosol_2. MNXR151211_c2, no gene assigned.
- MNXM8 + MNXM731835 -> MNXM1 + MNXM10 + MNXM23 in the cytosol_2. MNXR101040_c2, encoded by HLX44_RS06110.
- MNXM1 + MNXM10 + MNXM1103734 -> MNXM8 + MNXM1099 in the cytosol_2. MNXR112803_c2, encoded by HLX44_RS14965.
- MNXM1 + H2O + MNXM1099 -> MNXM729302 + MNXM1178 in the cytosol_2. MNXR112805_c2, encoded by HLX44_RS06580 or HLX44_RS12125 or HLX44_RS13410 or HLX44_RS14855 or HLX44_RS23095.
- MNXM5 + MNXM1178 -> MNXM1 + MNXM738702 + MNXM1532 in the cytosol_2. MNXR95898_c2, encoded by HLX44_RS15625.
- MNXM1 + MNXM738702 + MNXM1532 -> MNXM5 + MNXM1178 in the cytosol_2. MNXR95898_c2_r, no gene assigned.
- H2O + MNXM1178 -> MNXM9 + MNXM737103 in the cytosol_2. MNXR96145_c2, encoded by HLX44_RS02725.
- MNXM739946 + MNXM9 + MNXM8 -> MNXM1 + MNXM10 + MNXM1108073 in the cytosol_2. MNXR191943_c2, encoded by HLX44_RS05355 or HLX44_RS06295 or HLX44_RS11095.
- MNXM1 + MNXM10 + MNXM1108176 -> MNXM8 + MNXM1233 in the cytosol_2. MNXR192071_c2, no gene assigned.
- MNXM8 + MNXM1233 -> MNXM1 + MNXM10 + MNXM1108176 in the cytosol_2. MNXR192071_c2_r, encoded by HLX44_RS09935.
- MNXM1 + MNXM10 + MNXM2968 -> MNXM8 + MNXM10616 in the cytosol_2. MNXR111836_c2, encoded by HLX44_RS10380.
- MNXM8 + MNXM10616 -> MNXM1 + MNXM10 + MNXM2968 in the cytosol_2. MNXR111836_c2_r, encoded by HLX44_RS13975.
- 2 MNXM1 + 2 MNXM10 + MNXM735438 -> 2 H2O + 2 MNXM8 in the cytosol_2. MNXR113850_c2, encoded by HLX44_RS16725.
- MNXM8 + MNXM731834 -> MNXM1 + MNXM10 + MNXM23 in the cytosol_2. MNXR101037_c2, encoded by HLX44_RS08935.
- 2 MNXM1 + 2 MNXM10 + MNXM617 -> 2 MNXM8 + MNXM1103936 in the cytosol_2. MNXR104809_c2, encoded by HLX44_RS15945.
- MNXM741173 + MNXM3 + MNXM1103936 -> MNXM1 + MNXM9 + MNXM40333 + MNXM1103840 in the cytosol_2. MNXR144502_c2, encoded by HLX44_RS08015 or HLX44_RS21505.
- MNXM1 + MNXM738702 + MNXM310 -> MNXM5 + MNXM732880 in the cytosol_2. MNXR145409_c2, encoded by HLX44_RS00620.
- H2O + MNXM5 + MNXM39 + MNXM734122 -> MNXM738702 + MNXM735438 + MNXM733932 in the cytosol_2. MNXR134312_c2, encoded by HLX44_RS12105.
- 3 MNXM735438 + 4 MNXM1100 -> 6 H2O + 2 MNXM2601 in the cytosol_2. MNXR106375_c2, encoded by HLX44_RS19965.
- MNXM735438 + MNXM1107192 -> MNXM732620 + MNXM46 in the cytosol_2. MNXR101715_c2, encoded by HLX44_RS09805.
- MNXM1 + MNXM10 + MNXM46 -> MNXM8 + MNXM1107192 in the cytosol_2. MNXR101439_c2_r, encoded by HLX44_RS05475.
- MNXM1107192 -> H2O + MNXM737340 in the cytosol_2. MNXR99705_c2, encoded by HLX44_RS01260.
- MNXM1108206 + MNXM737340 -> MNXM1 + MNXM25 + MNXM599 in the cytosol_2. MNXR96093_c2, encoded by HLX44_RS14265 and (HLX44_RS14270 or HLX44_RS17075) and HLX44_RS14275.
- MNXM1 + MNXM854 -> H2O + MNXM13 + MNXM770 in the cytosol_2. MNXR97069_c2, no gene assigned.
- MNXM1 + MNXM73 + MNXM735704 -> MNXM23 + MNXM729018 in the cytosol_2. MNXR147613_c2, encoded by HLX44_RS10380.
- MNXM739946 + MNXM1 + MNXM23 -> MNXM13 + MNXM622 in the cytosol_2. MNXR153417_c2, encoded by HLX44_RS05055 or HLX44_RS14225.
- MNXM622 + MNXM1984 + MNXM730271 -> 2 H2O + MNXM2758 + MNXM727945 in the cytosol_2. MNXR178013_c2, encoded by HLX44_RS07480.
- MNXM2758 -> MNXM4961 in the cytosol_2. MNXR113369_c2, encoded by HLX44_RS06480 or HLX44_RS08420 or HLX44_RS10215 or HLX44_RS10005.
- MNXM1 + MNXM1101289 + MNXM4961 -> MNXM11 + MNXM13 + MNXM662 in the cytosol_2. MNXR114031_c2, encoded by HLX44_RS21890.
- MNXM11 + MNXM1104543 -> MNXM3 + MNXM373 in the cytosol_2. MNXR190696_c2_r, encoded by HLX44_RS15215.
- MNXM3 + MNXM373 -> MNXM11 + MNXM1104543 in the cytosol_2. MNXR190696_c2, encoded by HLX44_RS11550.
- H2O + MNXM1104543 -> 2 MNXM1 + MNXM728294 + MNXM373 in the cytosol_2. MNXR190946_c2, encoded by HLX44_RS10380.
- MNXM1 + MNXM738702 + MNXM735438 + MNXM734122 -> H2O + MNXM5 + MNXM735147 in the cytosol_2. MNXR103523_c2, encoded by HLX44_RS00445 or HLX44_RS05085 or HLX44_RS04540 or HLX44_RS14085 or HLX44_RS14805 or HLX44_RS16870 or HLX44_RS19465 or HLX44_RS21550 or HLX44_RS22855.
- MNXM5 + MNXM737082 -> MNXM1 + MNXM738702 + MNXM416 in the cytosol_2. MNXR153102_c2, encoded by HLX44_RS10695.
- MNXM1 + MNXM738702 + MNXM735438 + MNXM734122 -> H2O + MNXM5 + MNXM3794 in the cytosol_2. MNXR103638_c2, encoded by HLX44_RS07700 and HLX44_RS07705.
- MNXM5 + MNXM602 -> MNXM1 + MNXM738702 + MNXM611 in the cytosol_2. MNXR104378_c2, encoded by HLX44_RS12845.
- MNXM1 + MNXM3 + MNXM727276 + MNXM1747 -> MNXM9 + MNXM40333 + MNXM1104182 in the cytosol_2. MNXR188281_c2, encoded by HLX44_RS03040 or HLX44_RS06320 or HLX44_RS07230 or HLX44_RS12775 or HLX44_RS12755 or HLX44_RS17995.
- MNXM9 + MNXM40333 + MNXM1104182 -> MNXM1 + MNXM3 + MNXM727276 + MNXM1747 in the cytosol_2. MNXR188281_c2_r, encoded by HLX44_RS01055 or HLX44_RS03945 or HLX44_RS14005 or HLX44_RS18600 or HLX44_RS19790.
- MNXM1 + MNXM727276 + MNXM1103553 + MNXM1747 -> MNXM9 + MNXM1103285 + MNXM1104182 in the cytosol_2. MNXR188279_c2, encoded by HLX44_RS17195.
- MNXM9 + MNXM1103285 + MNXM1104182 -> MNXM1 + MNXM727276 + MNXM1103553 + MNXM1747 in the cytosol_2. MNXR188279_c2_r, encoded by HLX44_RS03490 or HLX44_RS03485 or HLX44_RS10335.
- 3 H2O + MNXM1103553 -> 3 MNXM1 + MNXM11 + MNXM39 + MNXM1103734 in the cytosol_2. MNXR188167_c2, encoded by HLX44_RS11490.
- MNXM1 + H2O + MNXM1103734 -> MNXM729302 + MNXM1532 in the cytosol_2. MNXR189560_c2, encoded by HLX44_RS06110 or HLX44_RS10420.
- MNXM729302 + MNXM337 -> MNXM1 + H2O + MNXM23 + MNXM188 in the cytosol_2. MNXR152986_c2, encoded by HLX44_RS21555.
- MNXM3 + MNXM727276 + MNXM188 -> MNXM11 + MNXM728294 + MNXM1182 in the cytosol_2. MNXR106771_c2, encoded by HLX44_RS06340 or HLX44_RS11185 or HLX44_RS12030.
- 2 MNXM1 + 2 MNXM738702 + MNXM735438 + MNXM1182 -> H2O + 2 MNXM5 + MNXM732203 in the cytosol_2. MNXR108579_c2, encoded by HLX44_RS19920.
- MNXM5 + MNXM602 -> MNXM1 + MNXM738702 + MNXM114461 in the cytosol_2. MNXR134314_c2, encoded by HLX44_RS06405 or HLX44_RS13920 or HLX44_RS13925 or HLX44_RS14795 or HLX44_RS14600.
- MNXM1 + MNXM738702 + MNXM114461 -> MNXM5 + MNXM602 in the cytosol_2. MNXR134314_c2_r, encoded by HLX44_RS00445 or HLX44_RS05085 or HLX44_RS04540 or HLX44_RS14085 or HLX44_RS16870 or HLX44_RS19465 or HLX44_RS21550 or HLX44_RS22855.
- MNXM5 + MNXM593 -> MNXM1 + MNXM738702 + MNXM959 in the cytosol_2. MNXR97779_c2, no gene assigned.
- MNXM1 + MNXM727276 + MNXM1103428 + MNXM1747 -> MNXM9 + MNXM1104559 + MNXM1104182 in the cytosol_2. MNXR147650_c2, encoded by HLX44_RS01105.
- MNXM9 + MNXM1101977 -> MNXM168 + MNXM1103415 in the cytosol_2. MNXR188451_c2, encoded by HLX44_RS15990.
- MNXM1103415 -> MNXM737603 in the cytosol_2. MNXR188460_c2, encoded by HLX44_RS22450.
- MNXM737603 -> H2O + MNXM162358 in the cytosol_2. MNXR125830_c2, encoded by HLX44_RS10960 or HLX44_RS12435 or HLX44_RS17060 or HLX44_RS20170.
- MNXM737603 -> MNXM1103415 in the cytosol_2. MNXR188460_c2_r, encoded by HLX44_RS03595.
- MNXM168 + MNXM1103415 -> MNXM9 + MNXM1101977 in the cytosol_2. MNXR188451_c2_r, no gene assigned.
- MNXM1 + MNXM1101977 + MNXM124 -> MNXM1103325 + MNXM118 in the cytosol_2. MNXR190686_c2_r, no gene assigned.
- MNXM1103325 + MNXM124 -> MNXM1 + MNXM1101977 + MNXM408 in the cytosol_2. MNXR190714_c2, encoded by HLX44_RS03520 or HLX44_RS11375 or HLX44_RS14280 or HLX44_RS23325.
- MNXM1 + MNXM1101977 + MNXM408 -> MNXM1103325 + MNXM124 in the cytosol_2. MNXR190714_c2_r, encoded by (HLX44_RS05320 or HLX44_RS15130) and HLX44_RS09970 and HLX44_RS15135.